Pathway: Metabolic pathways - Duganella dendranthematis (part 8 of 9)
KEGG pathway dug01100
Organism: Duganella dendranthematis (Prokaryotes > Bacteria > Betaproteobacteria > Duganella)
Projected from a reference pathway through KEGG orthologs, so not all of it need apply to this organism.

[Further reactions]
- Nicotinate D-ribonucleotide <=> Nicotinate D-ribonucleoside. Nicotinate D-ribonucleotide + H2O <=> Nicotinate D-ribonucleoside + Orthophosphate (R03346, EC 3.1.3.5). Catalysed by 5'-nucleotidase: HH213_16610, HH213_24305; 5'/3'-nucleotidase: surE.
- Nicotinate D-ribonucleoside <=> Nicotinate. Nicotinate D-ribonucleoside + Orthophosphate <=> Nicotinate + alpha-D-Ribose 1-phosphate + H+ (R02295, EC 2.4.2.1). Catalysed by purine-nucleoside phosphorylase: xapA.
- NAD+ <=> NADP+. ATP + NAD+ <=> ADP + NADP+ (R00104, EC 2.7.1.23). Catalysed by NAD+ kinase: HH213_08130.
- NAD+ <=> NADP+. NADPH + NAD+ + H+ <=> NADP+ + NADH + H+ (R13176, EC 7.1.1.1). Catalysed by proton-translocating NAD(P)+ transhydrogenase subunit alpha: HH213_08840, HH213_08845; proton-translocating NAD(P)+ transhydrogenase subunit beta: HH213_08835.
- dGDP <=> dGTP. dGTP + Pyruvate <=> dGDP + Phosphoenolpyruvate (R01858, EC 2.7.1.40). Catalysed by pyruvate kinase: pyk.
- dGDP <=> dGMP. ATP + dGMP <=> ADP + dGDP (R02090, EC 2.7.4.8). Catalysed by guanylate kinase: gmk.
- dCDP <=> dCMP. ATP + dCMP <=> ADP + dCDP (R01665, EC 2.7.4.25). Catalysed by CMP/dCMP kinase: HH213_19030.
- dCDP <=> dCMP. dCDP + H2O <=> dCMP + Orthophosphate (R01667, EC 3.6.1.12). Catalysed by dCTP diphosphatase: HH213_14235.
- (Alginate)n <=> Oligouronide with 4-deoxy-alpha-L-erythro-hex-4-enopyranuronosyl group (R03706, EC 4.2.2.3). Catalysed by poly(beta-D-mannuronate) lyase: HH213_13625.
- 1,4-beta-D-Mannan <=> D-Mannose. 1,4-beta-D-Mannan + (n-1) H2O <=> n D-Mannose (R01332, EC 3.2.1.78). Catalysed by mannan endo-1,4-beta-mannosidase: HH213_18670; mannan endo-1,4-beta-mannosidase: HH213_01680.
- L-Alanine <=> Pyruvate. L-Alanine + NAD+ + H2O <=> Pyruvate + Ammonia + NADH + H+ (R00396, EC 1.4.1.1). Catalysed by alanine dehydrogenase: ald (HH213_16795).
- L-Alanine <=> D-Alanine (R00401, EC 5.1.1.1). Catalysed by alanine racemase: alr (HH213_21815).
- Formate <=> CO2. Formate + NAD+ <=> H+ + CO2 + NADH (R00519, EC 1.17.1.9). Catalysed by formate dehydrogenase major subunit: fdnG (HH213_01720); formate dehydrogenase iron-sulfur subunit: fdxH (HH213_01725); formate dehydrogenase subunit gamma: HH213_01730.
- Formate <=> Oxalate. Oxalate <=> Formate + CO2 (R00522, EC 4.1.1.2). Catalysed by oxalate decarboxylase: HH213_14365.
- 4-Guanidinobutanamide <=> 4-Guanidinobutanoate. 4-Guanidinobutanamide + H2O <=> 4-Guanidinobutanoate + Ammonia (R03180, EC 3.5.1.4). Catalysed by amidase: HH213_00630.
- 4-Guanidinobutanal <=> 4-Guanidinobutanoate. 4-Guanidinobutanal + NAD+ + H2O <=> 4-Guanidinobutanoate + NADH + H+ (R03177, EC 1.2.1.54). Catalysed by 4-guanidinobutyraldehyde dehydrogenase / NAD-dependent aldehyde dehydrogenase: HH213_07950.
- Indole <=> L-Tryptophan. L-Serine + Indole <=> L-Tryptophan + H2O (R00674, EC 4.2.1.20). Catalysed by tryptophan synthase alpha chain: HH213_03175; tryptophan synthase beta chain: trpB.
- Pyridoxal phosphate <=> Pyridoxamine phosphate. Pyridoxamine phosphate + H2O + Oxygen <=> Pyridoxal phosphate + Ammonia + Hydrogen peroxide (R00277, EC 1.4.3.5). Catalysed by pyridoxamine 5'-phosphate oxidase: pdxH.
- D-Gluconic acid <=> D-Glucono-1,5-lactone. D-Glucono-1,5-lactone + H2O <=> D-Gluconic acid (R01519, EC 3.1.1.17). Catalysed by gluconolactonase: HH213_09440.
- D-Glucono-1,5-lactone <=> beta-D-Glucose. beta-D-Glucose + NAD+ <=> D-Glucono-1,5-lactone + NADH + H+ (R01520, EC 1.1.1.47). Catalysed by glucose 1-dehydrogenase: HH213_18425.
- D-Glucono-1,5-lactone <=> beta-D-Glucose. beta-D-Glucose + NADP+ <=> D-Glucono-1,5-lactone + NADPH + H+ (R01521, EC 1.1.1.47). Catalysed by glucose 1-dehydrogenase: HH213_18425.
- D-Gluconic acid <=> 6-Phospho-D-gluconate. ATP + D-Gluconic acid <=> ADP + 6-Phospho-D-gluconate (R01737, EC 2.7.1.12). Catalysed by gluconokinase: HH213_27185, HH213_29485.
- O-Phospho-L-serine <=> L-Cysteine. O-Phospho-L-serine + Hydrogen sulfide <=> L-Cysteine + Orthophosphate (R07274, EC 2.5.1.47). Catalysed by cysteine synthase: cysK.
- Tryptamine <=> Indole-3-acetaldehyde. Tryptamine + H2O + Oxygen <=> Indole-3-acetaldehyde + Ammonia + Hydrogen peroxide (R02173, EC 1.4.3.4). Catalysed by monoamine oxidase: HH213_14195, HH213_29430.
- Thymine <=> Thymidine. Thymidine + Orthophosphate <=> Thymine + 2-Deoxy-D-ribose 1-phosphate (R01570, EC 2.4.2.2, 2.4.2.4). Catalysed by thymidine phosphorylase: deoA (HH213_16740); purine/pyrimidine-nucleoside phosphorylase: HH213_19890.
- Thymidine <=> dTMP. ATP + Thymidine <=> ADP + dTMP (R01567, EC 2.7.1.21). Catalysed by thymidine kinase: HH213_23730.
- dTTP <=> dTMP. dTTP + H2O <=> dTMP + Diphosphate (R11323, EC 3.6.1.-). Catalysed by nucleoside triphosphate pyrophosphatase: HH213_05685.
- dTMP <=> Thymine. dTMP + H2O <=> Thymine + 2-Deoxy-D-ribose 1-phosphate (R12956, EC 3.2.2.10). Catalysed by pyrimidine/purine-5'-nucleotide nucleosidase: HH213_24355.
- Thymidine <=> dTMP. dTMP + H2O <=> Thymidine + Orthophosphate (R01569, EC 3.1.3.5, 3.1.3.89). Catalysed by 5'-nucleotidase: HH213_16610, HH213_24305; 5'/3'-nucleotidase: surE; 5'-nucleotidase: HH213_28435.
- 7,8-Diaminononanoate <=> 8-Amino-7-(carboxyamino)nonanoate. 7,8-Diaminononanoate + CO2 <=> 8-Amino-7-(carboxyamino)nonanoate (R12933, EC 6.3.3.3). Catalysed by dethiobiotin synthetase: bioD.
- Pimeloyl-CoA <=> 6-Carboxyhex-2-enoyl-CoA. Pimeloyl-CoA + NAD+ <=> 6-Carboxyhex-2-enoyl-CoA + NADH + H+ (R05311, EC 1.3.1.62). Catalysed by pimeloyl-CoA dehydrogenase large subunit: HH213_23940; pimeloyl-CoA dehydrogenase small subunit: HH213_23945.
- 3-Hydroxypimeloyl-CoA <=> 3-Oxopimeloyl-CoA. 3-Hydroxypimeloyl-CoA + NAD+ <=> 3-Oxopimeloyl-CoA + NADH + H+ (R05305, EC 1.1.1.35). Catalysed by 3-hydroxyacyl-CoA dehydrogenase: HH213_13820, HH213_25360.
- 3-Oxopimeloyl-CoA <=> Glutaryl-CoA. 3-Oxopimeloyl-CoA + CoA <=> Glutaryl-CoA + Acetyl-CoA (R05586, EC 2.3.1.16). Catalysed by acetyl-CoA acyltransferase: HH213_25390, HH213_13825, HH213_23180.
- Biotin <=> Biotinyl-5'-AMP. ATP + Biotin <=> Diphosphate + Biotinyl-5'-AMP (R01074, EC 6.3.4.15). Catalysed by BirA family transcriptional regulator, biotin operon repressor / biotin---[acetyl-CoA-carboxylase] ligase: HH213_15245.
- Biotinyl-5'-AMP <=> Holo-[carboxylase]. Biotinyl-5'-AMP + Apo-[carboxylase] <=> AMP + Holo-[carboxylase] (R05145, EC 6.3.4.15). Catalysed by BirA family transcriptional regulator, biotin operon repressor / biotin---[acetyl-CoA-carboxylase] ligase: HH213_15245.
- Urea <=> HCO3-. Urea + 2 H2O <=> HCO3- + 2 Ammonia (R13420, EC 3.5.1.5). Catalysed by urease subunit alpha: ureC (HH213_23275); urease subunit beta: HH213_23270; urease subunit gamma: HH213_23265.
- HCO3- <=> CO2. HCO3- + H+ <=> CO2 + H2O (R10092, EC 4.2.1.1). Catalysed by carbonic anhydrase: can (HH213_08090); carbonic anhydrase: HH213_06305; carbonic anhydrase: HH213_03620.
- Starch <=> Dextrin. Starch <=> Dextrin + Maltose (R02112, EC 3.2.1.1). Catalysed by alpha-amylase: HH213_05230.
- Maltodextrin <=> Maltose. Maltodextrin + H2O <=> Maltose (R11262, EC 3.2.1.1). Catalysed by alpha-amylase: HH213_05230.
- Maltose <=> D-Glucose. Maltose + H2O <=> 2 D-Glucose (R00028, EC 3.2.1.20). Catalysed by alpha-glucosidase: HH213_05180, HH213_08225, HH213_09765, HH213_28910.
- 4a-Hydroxytetrahydrobiopterin <=> Dihydrobiopterin. 4a-Hydroxytetrahydrobiopterin <=> Dihydrobiopterin + H2O (R04734, EC 4.2.1.96). Catalysed by 4a-hydroxytetrahydrobiopterin dehydratase: HH213_19975.
- Tetrahydrobiopterin <=> 7,8-Dihydrobiopterin. Tetrahydrobiopterin + NADP+ <=> 7,8-Dihydrobiopterin + NADPH + H+ (R11765, EC 1.5.1.3). Catalysed by dihydrofolate reductase: HH213_24570.
- O-Acetyl-L-serine <=> S-Sulfo-L-cysteine. O-Acetyl-L-serine + Thiosulfate <=> S-Sulfo-L-cysteine + Acetate (R03132, EC 2.5.1.144). Catalysed by S-sulfo-L-cysteine synthase (O-acetyl-L-serine-dependent): cysM (HH213_19100).
- Naringenin <=> Naringenin 7-O-beta-D-glucoside. Naringenin 7-O-beta-D-glucoside + H2O <=> Naringenin + beta-D-Glucose (R13081, EC 3.2.1.21). Catalysed by beta-glucosidase: HH213_01685, HH213_02700, HH213_08305, HH213_27200; beta-glucosidase: HH213_02280, HH213_02705, HH213_08385, HH213_24165.
- Tyramine <=> 4-Hydroxyphenylacetaldehyde. Tyramine + H2O + Oxygen <=> 4-Hydroxyphenylacetaldehyde + Ammonia + Hydrogen peroxide (R02382, EC 1.4.3.4). Catalysed by monoamine oxidase: HH213_14195, HH213_29430.
- (S)-4-Hydroxymandelonitrile <=> Dhurrin. Dhurrin + H2O <=> (S)-4-Hydroxymandelonitrile + beta-D-Glucose (R10035, EC 3.2.1.21). Catalysed by beta-glucosidase: HH213_01685, HH213_02700, HH213_08305, HH213_27200; beta-glucosidase: HH213_02280, HH213_02705, HH213_08385, HH213_24165.
- N-Acylsphingosine <=> Glucosylceramide. Glucosylceramide + H2O <=> D-Glucose + N-Acylsphingosine (R01498, EC 3.2.1.45). Catalysed by glucosylceramidase: HH213_11970.
- Galactosylceramide <=> Sulfatide. Sulfatide + H2O <=> Galactosylceramide + Sulfate (R04856, EC 3.1.6.1). Catalysed by arylsulfatase: HH213_22475.
- Reduced FMN <=> FMN. Reduced FMN + NADP+ <=> FMN + NADPH + H+ (R05706, EC 1.5.1.38). Catalysed by FMN reductase: ssuE.
- Reduced FMN <=> Dimethylbenzimidazole. Reduced FMN + Oxygen <=> Dimethylbenzimidazole + D-Erythrose 4-phosphate + H2O (R09083, EC 1.13.11.79). Catalysed by 5,6-dimethylbenzimidazole synthase: bluB (HH213_14780).
- Reduced FMN <=> Prenylated FMNH2. Dimethylallyl phosphate + Reduced FMN <=> Prenylated FMNH2 + Orthophosphate (R11225, EC 2.5.1.129). Catalysed by flavin prenyltransferase: HH213_10455.
- S-(Hydroxymethyl)glutathione <=> S-Formylglutathione. S-(Hydroxymethyl)glutathione + NAD+ <=> S-Formylglutathione + NADH + H+ (R06983, EC 1.1.1.284). Catalysed by S-(hydroxymethyl)glutathione dehydrogenase / alcohol dehydrogenase: HH213_15805, HH213_25935.
- S-Formylglutathione <=> Formate. S-Formylglutathione + H2O <=> Formate + Glutathione (R00527, EC 3.1.2.12). Catalysed by S-formylglutathione hydrolase: fghA (HH213_28790).
- D-Galacturonate <=> D-Galactaro-1,5-lactone. D-Galacturonate + NAD+ <=> D-Galactaro-1,5-lactone + NADH + H+ (R10841, EC 1.1.1.203). Catalysed by uronate dehydrogenase: HH213_08325, HH213_16205.
- Molybdoenzyme molybdenum cofactor <=> Cytidylyl molybdenum cofactor. Molybdoenzyme molybdenum cofactor + CTP <=> Cytidylyl molybdenum cofactor + Diphosphate (R11582, EC 2.7.7.76). Catalysed by molybdenum cofactor cytidylyltransferase: HH213_14610.
- Dopamine <=> 3,4-Dihydroxyphenylacetaldehyde. Dopamine + H2O + Oxygen <=> 3,4-Dihydroxyphenylacetaldehyde + Ammonia + Hydrogen peroxide (R04300, EC 1.4.3.4). Catalysed by monoamine oxidase: HH213_14195, HH213_29430.
- 3-Methoxytyramine <=> 3-Methoxy-4-hydroxyphenylacetaldehyde. 3-Methoxytyramine + H2O + Oxygen <=> 3-Methoxy-4-hydroxyphenylacetaldehyde + Hydrogen peroxide + Ammonia (R04890, EC 1.4.3.4). Catalysed by monoamine oxidase: HH213_14195, HH213_29430.
- 5-Oxoproline <=> L-Glutamate. ATP + 5-Oxoproline + 2 H2O <=> ADP + Orthophosphate + L-Glutamate (R00251, EC 3.5.2.9). Catalysed by 5-oxoprolinase (ATP-hydrolysing): HH213_25260.
- Propanoate <=> Propanoyl-CoA. ATP + Propanoate + CoA <=> AMP + Diphosphate + Propanoyl-CoA (R00925, EC 6.2.1.1, 6.2.1.17). Catalysed by acetyl-CoA synthetase: acs; propionyl-CoA synthetase: HH213_19665.
- Propanoate <=> Propanoyl-CoA. Acetyl-CoA + Propanoate <=> Acetate + Propanoyl-CoA (R00928, EC 2.8.3.1). Catalysed by propionate CoA-transferase: HH213_04475.
- Propanoate <=> Propanoyl phosphate. ATP + Propanoate <=> ADP + Propanoyl phosphate (R01353, EC 2.7.2.1). Catalysed by acetate kinase: HH213_26200.
- D-Galactosamine 6-phosphate <=> D-Tagatose 6-phosphate. D-Galactosamine 6-phosphate + H2O <=> D-Tagatose 6-phosphate + Ammonia (R08365, EC 3.5.99.-). Catalysed by D-galactosamine 6-phosphate deaminase/isomerase: HH213_22005.
- D-Tagatose 6-phosphate <=> D-Tagatose 1,6-bisphosphate. D-Tagatose 6-phosphate + ATP <=> D-Tagatose 1,6-bisphosphate + ADP (R03236, EC 2.7.1.11). Catalysed by ATP-dependent phosphofructokinase / diphosphate-dependent phosphofructokinase: HH213_07865.
- D-Tagatose 1,6-bisphosphate <=> D-Glyceraldehyde 3-phosphate. D-Tagatose 1,6-bisphosphate <=> Glycerone phosphate + D-Glyceraldehyde 3-phosphate (R01069, EC 4.1.2.40). Catalysed by D-tagatose-1,6-bisphosphate aldolase subunit GatZ/KbaZ: HH213_22000.
- myo-Inositol 4-phosphate <=> myo-Inositol. myo-Inositol 4-phosphate + H2O <=> myo-Inositol + Orthophosphate (R01186, EC 3.1.3.25). Catalysed by myo-inositol-1(or 4)-monophosphatase: HH213_11000, HH213_20850, HH213_20985.
- 4-Aminobutyraldehyde <=> 4-Aminobutanoate. 4-Aminobutyraldehyde + NADP+ + H2O <=> 4-Aminobutanoate + NADPH + H+ (R01986, EC 1.2.1.3). Catalysed by aldehyde dehydrogenase (NAD+): HH213_10030, HH213_16735.
- 4-Aminobutyraldehyde <=> 4-Aminobutanoate. 4-Aminobutyraldehyde + NAD+ + H2O <=> 4-Aminobutanoate + NADH + H+ (R02549, EC 1.2.1.3, 1.2.1.-). Catalysed by aldehyde dehydrogenase (NAD+): HH213_10030, HH213_16735; 4-guanidinobutyraldehyde dehydrogenase / NAD-dependent aldehyde dehydrogenase: HH213_07950.
- Putrescine <=> 4-Aminobutyraldehyde. Putrescine + Pyruvate <=> 4-Aminobutyraldehyde + L-Alanine (R08714, EC 2.6.1.113). Catalysed by putrescine---pyruvate transaminase: HH213_07955.
- 5-Hydroxy-N-formylkynurenine <=> 5-Hydroxykynurenine. 5-Hydroxy-N-formylkynurenine + H2O <=> 5-Hydroxykynurenine + Formate (R04911, EC 3.5.1.9). Catalysed by arylformamidase: HH213_03070.
- L-Noradrenaline <=> 3,4-Dihydroxymandelaldehyde. L-Noradrenaline + H2O + Oxygen <=> 3,4-Dihydroxymandelaldehyde + Ammonia + Hydrogen peroxide (R02532, EC 1.4.3.4). Catalysed by monoamine oxidase: HH213_14195, HH213_29430.
- 3,4-Dihydroxymandelaldehyde <=> L-Adrenaline. L-Adrenaline + H2O + Oxygen <=> 3,4-Dihydroxymandelaldehyde + Methylamine + Hydrogen peroxide (R02919, EC 1.4.3.4). Catalysed by monoamine oxidase: HH213_14195, HH213_29430.
- L-Metanephrine <=> 3-Methoxy-4-hydroxyphenylglycolaldehyde. L-Metanephrine + H2O + Oxygen <=> 3-Methoxy-4-hydroxyphenylglycolaldehyde + Hydrogen peroxide + Methylamine (R04894, EC 1.4.3.4). Catalysed by monoamine oxidase: HH213_14195, HH213_29430.
- 3,4-Dihydroxymandelaldehyde <=> 3,4-Dihydroxyphenylethyleneglycol. 3,4-Dihydroxyphenylethyleneglycol + NAD+ <=> 3,4-Dihydroxymandelaldehyde + NADH + H+ (R04880, EC 1.1.1.1). Catalysed by S-(hydroxymethyl)glutathione dehydrogenase / alcohol dehydrogenase: HH213_15805, HH213_25935.
- L-Normetanephrine <=> 3-Methoxy-4-hydroxyphenylglycolaldehyde. L-Normetanephrine + H2O + Oxygen <=> 3-Methoxy-4-hydroxyphenylglycolaldehyde + Ammonia + Hydrogen peroxide (R04893, EC 1.4.3.4). Catalysed by monoamine oxidase: HH213_14195, HH213_29430.
- Creatinine <=> Creatine. Creatinine + H2O <=> Creatine (R01884, EC 3.5.2.10). Catalysed by creatinine amidohydrolase: HH213_24235.
- Creatinine <=> N-Methylhydantoin. Creatinine + H2O <=> N-Methylhydantoin + Ammonia (R02922, EC 3.5.4.21). Catalysed by cytosine/creatinine deaminase: HH213_05305.
- L-Glutamate 5-semialdehyde <=> L-Glutamate. L-Glutamate 5-semialdehyde + NAD+ + H2O <=> L-Glutamate + NADH + H+ (R00245, EC 1.2.1.88). Catalysed by RHH-type transcriptional regulator, proline utilization regulon repressor / proline dehydrogenase / delta 1-pyrroline-5-carboxylate dehydrogenase: putA.
- Parapyruvate <=> Pyruvate. Parapyruvate <=> 2 Pyruvate (R00008, EC 4.1.3.17). Catalysed by 4-hydroxy-4-methyl-2-oxoglutarate aldolase: ligK (HH213_29550).
- D-Galactose <=> D-Galactono-1,4-lactone. D-Galactose + NAD+ <=> D-Galactono-1,4-lactone + NADH + H+ (R01094, EC 1.1.1.48). Catalysed by D-galactose 1-dehydrogenase: HH213_00205, HH213_15800.
- D-Galactose <=> D-Galactono-1,4-lactone. D-Galactose + NADP+ <=> D-Galactono-1,4-lactone + NADPH + H+ (R01097, EC 1.1.1.48). Catalysed by D-galactose 1-dehydrogenase: HH213_00205, HH213_15800.
- Arabinan <=> L-Arabinose. Arabinan + H2O <=> Arabinan + L-Arabinose (R01762, EC 3.2.1.55). Catalysed by alpha-L-arabinofuranosidase: HH213_28905.
- Lactose <=> alpha-D-Glucose + D-Galactose. Lactose + H2O <=> alpha-D-Glucose + D-Galactose (R01678, EC 3.2.1.23). Catalysed by beta-galactosidase: HH213_05050, HH213_24815.
- Raffinose <=> Sucrose. Raffinose + H2O <=> D-Galactose + Sucrose (R01103, EC 3.2.1.22). Catalysed by alpha-galactosidase: HH213_01675, HH213_22020.
- Melibiose <=> D-Glucose. Melibiose + H2O <=> D-Galactose + D-Glucose (R01101, EC 3.2.1.22). Catalysed by alpha-galactosidase: HH213_01675, HH213_22020.
- D-Gal alpha 1->6D-Gal alpha 1->6D-Glucose <=> D-Galactose. D-Gal alpha 1->6D-Gal alpha 1->6D-Glucose + H2O <=> D-Galactose + Melibiose (R05549, EC 3.2.1.22). Catalysed by alpha-galactosidase: HH213_01675, HH213_22020.
- Raffinose <=> Stachyose. Stachyose + H2O <=> Raffinose + D-Galactose (R03634, EC 3.2.1.22). Catalysed by alpha-galactosidase: HH213_01675, HH213_22020.
- sn-Glycerol 3-phosphate <=> Glycerone phosphate. sn-Glycerol 3-phosphate + NAD+ <=> Glycerone phosphate + NADH + H+ (R00842, EC 1.1.1.94). Catalysed by glycerol-3-phosphate dehydrogenase (NAD(P)+): HH213_12365.
- sn-Glycerol 3-phosphate <=> Glycerone phosphate. sn-Glycerol 3-phosphate + NADP+ <=> Glycerone phosphate + NADPH + H+ (R00844, EC 1.1.1.94). Catalysed by glycerol-3-phosphate dehydrogenase (NAD(P)+): HH213_12365.
- sn-Glycerol 3-phosphate <=> Glycerol. ATP + Glycerol <=> ADP + sn-Glycerol 3-phosphate (R00847, EC 2.7.1.30). Catalysed by glycerol kinase: glpK (HH213_16305).
- sn-Glycerol 3-phosphate <=> Glycerone phosphate. sn-Glycerol 3-phosphate + FAD <=> Glycerone phosphate + FADH2 (R00848, EC 1.1.5.3). Catalysed by glycerol-3-phosphate dehydrogenase: HH213_00995, glpD (HH213_24345).
- sn-Glycerol 3-phosphate <=> 1-Acyl-sn-glycerol 3-phosphate. Acyl phosphate + sn-Glycerol 3-phosphate <=> 1-Acyl-sn-glycerol 3-phosphate + Orthophosphate (R12241, EC 2.3.1.275). Catalysed by acyl phosphate:glycerol-3-phosphate acyltransferase: plsY (HH213_06205).
- Acylglycerone phosphate <=> O-Alkylglycerone phosphate. Acylglycerone phosphate + Long-chain alcohol <=> O-Alkylglycerone phosphate + Long-chain acid anion (R04311, EC 2.5.1.26). Catalysed by alkyldihydroxyacetonephosphate synthase: HH213_01000.
- 1-Organyl-2-lyso-sn-glycero-3-phosphocholine <=> 1-Radyl-2-acyl-sn-glycero-3-phosphocholine. 1-Radyl-2-acyl-sn-glycero-3-phosphocholine + H2O <=> 1-Organyl-2-lyso-sn-glycero-3-phosphocholine + Carboxylate (R07387, EC 3.1.1.4). Catalysed by phospholipase A1/A2: HH213_25525.
- 1,2-Diacyl-sn-glycerol <=> Phosphatidate. ATP + 1,2-Diacyl-sn-glycerol <=> ADP + Phosphatidate (R02240, EC 2.7.1.107). Catalysed by diacylglycerol kinase (ATP): HH213_04700.
- N-Acetyl-D-glucosamine 6-phosphate <=> D-Glucosamine 6-phosphate. N-Acetyl-D-glucosamine 6-phosphate + H2O <=> D-Glucosamine 6-phosphate + Acetate (R02059, EC 3.5.1.25). Catalysed by N-acetylglucosamine-6-phosphate deacetylase: nagA (HH213_18755), nagA (HH213_21980).
- N-Acetyl-D-glucosamine 6-phosphate <=> N-Acetylmuramic acid 6-phosphate. (R)-Lactate + N-Acetyl-D-glucosamine 6-phosphate <=> N-Acetylmuramic acid 6-phosphate + H2O (R08555, EC 4.2.1.126). Catalysed by N-acetylmuramic acid 6-phosphate etherase: HH213_10580.
- Lactosylceramide <=> Globotriaosylceramide. H2O + Globotriaosylceramide <=> D-Galactose + Lactosylceramide (R05961, EC 3.2.1.22). Catalysed by alpha-galactosidase: HH213_01675, HH213_22020.
- Globotriaosylceramide <=> Globoside. H2O + Globoside <=> N-Acetyl-D-galactosamine + Globotriaosylceramide (R05963, EC 3.2.1.52). Catalysed by hexosaminidase: HH213_01620.
- GM3 <=> GM2. GM2 + H2O <=> GM3 + N-Acetyl-D-galactosamine (R06004, EC 3.2.1.52). Catalysed by hexosaminidase: HH213_01620.
- Pectate <=> D-Galacturonate. Pectate + H2O <=> D-Galacturonate + Pectate (R01982, EC 3.2.1.15). Catalysed by polygalacturonase: HH213_16180.
- Pectate <=> 4-(4-Deoxy-alpha-D-gluc-4-enuronosyl)-D-galacturonate. Pectate <=> 4-(4-Deoxy-alpha-D-gluc-4-enuronosyl)-D-galacturonate + Pectate (R02361, EC 4.2.2.2). Catalysed by pectate lyase: HH213_12190, HH213_26440.
- Ethanolamine <=> Acetaldehyde. Ethanolamine <=> Acetaldehyde + Ammonia (R00749, EC 4.3.1.7). Catalysed by ethanolamine ammonia-lyase large subunit: HH213_09080; ethanolamine ammonia-lyase small subunit: HH213_09075.
- CDP-diacylglycerol <=> Phosphatidylglycerophosphate. CDP-diacylglycerol + sn-Glycerol 3-phosphate <=> CMP + Phosphatidylglycerophosphate (R01801, EC 2.7.8.5). Catalysed by CDP-diacylglycerol---glycerol-3-phosphate 3-phosphatidyltransferase: pgsA (HH213_00300).
- Cardiolipin <=> Phosphatidylglycerol. 2 Phosphatidylglycerol <=> Cardiolipin + Glycerol (R07390, EC 2.7.8.-). Catalysed by cardiolipin synthase A/B: clsB (HH213_13800), cls (HH213_20635).
- D-Glucose 6-phosphate <=> D-Glucose. ATP + D-Glucose <=> ADP + D-Glucose 6-phosphate (R00299, EC 2.7.1.2). Catalysed by glucokinase: HH213_05175, HH213_17675, glk.
- D-Glucose 6-phosphate <=> D-Fructose 6-phosphate (R00771, EC 5.3.1.9). Catalysed by glucose-6-phosphate isomerase: pgi.
- Lactosylceramide <=> Glucosylceramide. Lactosylceramide + H2O <=> Glucosylceramide + D-Galactose (R03355, EC 3.2.1.23). Catalysed by beta-galactosidase: HH213_05050, HH213_24815.
- Lactosylceramide sulfate <=> Gangliotriaosylceramide-II3 sulfate. Gangliotriaosylceramide-II3 sulfate + H2O <=> Lactosylceramide sulfate + N-Acetyl-D-galactosamine (R12963, EC 3.2.1.52). Catalysed by hexosaminidase: HH213_01620.
- Glutathione <=> Cys-Gly. Glutathione + H2O <=> Cys-Gly + L-Glutamate (R00494, EC 3.4.19.13). Catalysed by gamma-glutamyltranspeptidase / glutathione hydrolase: ggt (HH213_16250), ggt (HH213_19320).
- Cys-Gly <=> Glycine + L-Cysteine. Cys-Gly + H2O <=> L-Cysteine + Glycine (R00899, EC 3.4.11.1, 3.4.11.2). Catalysed by leucyl aminopeptidase: HH213_19700; aminopeptidase N: pepN (HH213_05610), pepN (HH213_14465).
- Glutathione <=> (5-L-Glutamyl)-L-amino acid. Glutathione + L-Amino acid <=> Cys-Gly + (5-L-Glutamyl)-L-amino acid (R01262, EC 2.3.2.2). Catalysed by gamma-glutamyltranspeptidase / glutathione hydrolase: ggt.
- Glutathione <=> R-S-Glutathione. RX + Glutathione <=> Halide + R-S-Glutathione (R03522, EC 2.5.1.18). Catalysed by glutathione S-transferase: HH213_00795, HH213_03005, HH213_07590, HH213_08870, HH213_09065, yfcF (HH213_10785), HH213_11155, HH213_11400, HH213_12595, HH213_13030, HH213_21955, gstA (HH213_27780).
- R-S-Glutathione <=> R-S-Cysteinylglycine. R-S-Glutathione + H2O <=> R-S-Cysteinylglycine + L-Glutamate (R03916, EC 2.3.2.2). Catalysed by gamma-glutamyltranspeptidase / glutathione hydrolase: ggt.
- R-S-Cysteinylglycine <=> S-Substituted L-cysteine. R-S-Cysteinylglycine + H2O <=> S-Substituted L-cysteine + Glycine (R04951, EC 3.4.11.1, 3.4.11.2). Catalysed by leucyl aminopeptidase: HH213_19700; aminopeptidase N: pepN.
- Glutathione <=> 5-Oxoproline + Cys-Gly. Glutathione <=> Cys-Gly + 5-Oxoproline (R11861, EC 4.3.2.7). Catalysed by glutathione-specific gamma-glutamylcyclotransferase: HH213_02075.
- Glutathione disulfide <=> Glutathione. Hydrogen peroxide + 2 Glutathione <=> Glutathione disulfide + 2 H2O (R00274, EC 1.11.1.9). Catalysed by glutathione peroxidase: HH213_01150, HH213_11460, HH213_15930.
- Glutathione disulfide <=> Glutathione. 2 Glutathione + ROOH <=> Glutathione disulfide + H2O + ROH (R12578, EC 1.11.1.27). Catalysed by glutaredoxin/glutathione-dependent peroxiredoxin: HH213_16395.
- L-Fucose <=> L-Fucono-1,5-lactone. L-Fucose + NAD+ <=> L-Fucono-1,5-lactone + NADH + H+ (R08926, EC 1.1.1.122). Catalysed by D-threo-aldose 1-dehydrogenase: HH213_08250.
- Nitroalkane <=> Nitrite. Ethylnitronate + Oxygen + Reduced FMN <=> Acetaldehyde + Nitrite + FMN + H2O (R00025, EC 1.13.12.16). Catalysed by nitronate monooxygenase: HH213_11275, HH213_11540, HH213_19870.
- Peptide <=> L-Proline. Peptide + H2O <=> L-Proline + Peptide (R00135, EC 3.4.11.5). Catalysed by proline iminopeptidase: pip (HH213_11860), HH213_24405.
- (R)-Malate <=> Pyruvate. (R)-Malate + NAD+ <=> Pyruvate + CO2 + NADH + H+ (R00215, EC 1.1.1.83). Catalysed by tartrate dehydrogenase/decarboxylase / D-malate dehydrogenase: HH213_17375, HH213_26465.
- 4-Carboxy-4-hydroxy-2-oxoadipate <=> Oxaloacetate. 4-Carboxy-4-hydroxy-2-oxoadipate <=> Oxaloacetate + Pyruvate (R00350, EC 4.1.3.17). Catalysed by 4-hydroxy-4-methyl-2-oxoglutarate aldolase: ligK.
- 4-Hydroxy-2-oxoglutarate <=> Glyoxylate. 4-Hydroxy-2-oxoglutarate <=> Pyruvate + Glyoxylate (R00470, EC 4.1.3.42). Catalysed by 2-dehydro-3-deoxyphosphogluconate aldolase / (4S)-4-hydroxy-2-oxoglutarate aldolase: eda.
- L-Asparagine <=> L-Aspartate. L-Asparagine + H2O <=> L-Aspartate + Ammonia (R00485, EC 3.5.1.1). Catalysed by L-asparaginase: HH213_10060; L-asparaginase / beta-aspartyl-peptidase: HH213_22610.
- ITP <=> IMP. ITP + H2O <=> IMP + Diphosphate (R00720, EC 3.6.1.66). Catalysed by XTP/dITP diphosphohydrolase: rdgB.
- ITP <=> IDP. ATP + IDP <=> ADP + ITP (R00722, EC 2.7.4.6). Catalysed by nucleoside-diphosphate kinase: ndk.
- Ethanol <=> Acetaldehyde. Ethanol + NADP+ <=> Acetaldehyde + NADPH + H+ (R00746, EC 1.1.1.2). Catalysed by alcohol dehydrogenase (NADP+): HH213_17105.
- Ethanol <=> Acetaldehyde. Ethanol + NAD+ <=> Acetaldehyde + NADH + H+ (R00754, EC 1.1.1.1). Catalysed by S-(hydroxymethyl)glutathione dehydrogenase / alcohol dehydrogenase: HH213_15805, HH213_25935.
- ADP-ribose <=> D-Ribose 5-phosphate. ADP-ribose + H2O <=> AMP + D-Ribose 5-phosphate (R01054, EC 3.6.1.13, 3.6.1.-). Catalysed by ADP-ribose diphosphatase: HH213_01490.
- O-Acetyl-L-homoserine <=> L-Homocysteine. O-Acetyl-L-homoserine + Hydrogen sulfide <=> L-Homocysteine + Acetate (R01287, EC 2.5.1.49). Catalysed by O-acetylhomoserine (thiol)-lyase: HH213_03145.
- Acyl-[acyl-carrier protein] <=> trans-2,3-Dehydroacyl-[acyl-carrier protein]. Acyl-[acyl-carrier protein] + NADP+ <=> trans-2,3-Dehydroacyl-[acyl-carrier protein] + NADPH + H+ (R01404, EC 1.3.1.10). Catalysed by enoyl-[acyl-carrier protein] reductase I: fabI.
- 5-Methylcytosine <=> Thymine. 5-Methylcytosine + H2O <=> Thymine + Ammonia (R01411, EC 3.5.4.1). Catalysed by cytosine/creatinine deaminase: HH213_05305.
- 1,4-beta-D-Xylan <=> D-Xylose. D-Xylose + 1,4-beta-D-Xylan <=> 1,4-beta-D-Xylan + H2O (R01433, EC 3.2.1.37). Catalysed by xylan 1,4-beta-xylosidase: HH213_09190, HH213_18190, HH213_18245, HH213_29275.
- D-Xylose <=> D-Xylonolactone. D-Xylose + NAD+ <=> D-Xylonolactone + NADH + H+ (R01429, EC 1.1.1.175). Catalysed by D-xylose 1-dehydrogenase: HH213_18210, HH213_28915, HH213_29260.
- D-Xylonolactone <=> D-Xylonate. D-Xylonolactone + H2O <=> D-Xylonate (R02427, EC 3.1.1.110). Catalysed by xylono-1,5-lactonase: HH213_05140, HH213_29255.
- D-Xylonate <=> 2-Dehydro-3-deoxy-D-xylonate. D-Xylonate <=> 2-Dehydro-3-deoxy-D-xylonate + H2O (R02429, EC 4.2.1.82). Catalysed by xylonate dehydratase: HH213_29250.
- Cob(I)alamin <=> Cobamide coenzyme. ATP + Cob(I)alamin <=> Triphosphate + Cobamide coenzyme (R01492, EC 2.5.1.17). Catalysed by cob(I)alamin adenosyltransferase: HH213_15905; cob(I)alamin adenosyltransferase: cobO.
- Deoxycytidine <=> dCMP. dCMP + H2O <=> Deoxycytidine + Orthophosphate (R01664, EC 3.1.3.5, 3.1.3.89). Catalysed by 5'-nucleotidase: HH213_16610, HH213_24305; 5'/3'-nucleotidase: surE; 5'-nucleotidase: HH213_28435.
- Pyridoxal <=> Pyridoxine. Pyridoxine + NADP+ <=> Pyridoxal + NADPH + H+ (R01708, EC 1.1.1.65). Catalysed by pyridoxine 4-dehydrogenase: HH213_05725.
- Pyridoxal <=> Pyridoxamine. Pyridoxamine + H2O + Oxygen <=> Pyridoxal + Ammonia + Hydrogen peroxide (R01710, EC 1.4.3.5). Catalysed by pyridoxamine 5'-phosphate oxidase: pdxH.
- Pyridoxal <=> Pyridoxine. Pyridoxine + Oxygen <=> Pyridoxal + Hydrogen peroxide (R01711, EC 1.4.3.5). Catalysed by pyridoxamine 5'-phosphate oxidase: pdxH.
- (R)-S-Lactoylglutathione <=> (R)-Lactate. (R)-S-Lactoylglutathione + H2O <=> Glutathione + (R)-Lactate (R01736, EC 3.1.2.6). Catalysed by hydroxyacylglutathione hydrolase: gloB (HH213_24725).
- 2-Keto-D-gluconic acid <=> D-Gluconic acid. D-Gluconic acid + FAD <=> 2-Keto-D-gluconic acid + FADH2 (R01741, EC 1.1.99.3). Catalysed by gluconate 2-dehydrogenase alpha chain: HH213_09835, HH213_12000, HH213_17350, HH213_29680; gluconate 2-dehydrogenase gamma chain: HH213_09840, HH213_11995, HH213_17345, HH213_29675; gluconate 2-dehydrogenase (acceptor) , cytochrome c subunit: HH213_12005, HH213_17355.
